One subsystem of BR_LR_Cellulose (itsamit/BovineGut), a genome-scale metabolic model of an organism or community that the file does not name: 20 reactions and 21 genes.
The model file names no subsystems; reactions are grouped by the subsystem or pathway that their identifiers have in BiGG, VMH, KEGG or MetaCyc, so a group may be only a fragment of its pathway.

- UDP-MurNAc + NADP <-> UDP-N-acetylglucosamine enolpyruvate + NADPH + H+ in the c0br. UDP-N-acetylmuramate:NADP+ oxidoreductase (EC 1.1.1.158, 1.3.1.98), encoded by fig|6666666.1104739.peg.971.
- UDP-N-acetylglucosamine + Phosphoenolpyruvate <-> Phosphate + UDP-N-acetylglucosamine enolpyruvate in the c0br. Phosphoenolpyruvate UDP N acetyl D glucosamine 1 carboxyvinyl transferase (EC 2.5.1.7), encoded by fig|6666666.1104739.peg.1614.
- D-Glucosamine1-phosphate + Acetyl-CoA -> N-Acetyl-D-glucosamine1-phosphate + CoA + H+ in the c0br. Acetyl-CoA:D-glucosamine-1-phosphate N-acetyltransferase (EC 2.3.1.157), encoded by (fig|6666666.1104739.peg.352) and (fig|6666666.1104739.peg.352).
- UTP + N-Acetyl-D-glucosamine1-phosphate <-> PPi + UDP-N-acetylglucosamine in the c0br. UTP:N-acetyl-alpha-D-glucosamine-1-phosphate uridylyltransferase (EC 2.7.7.23), encoded by ((fig|6666666.1104739.peg.352) and (fig|6666666.1104739.peg.352)) or fig|6666666.1104739.peg.188.
- UDP-N-acetylglucosamine <-> UDP-N-acetyl-D-galactosamine in the c0br. UDP-N-acetyl-D-glucosamine 4-epimerase (EC 5.1.3.2, 5.1.3.7), encoded by fig|6666666.1104739.peg.874.
- D-Glucosamine1-phosphate <-> D-Glucosamine phosphate in the c0br. D-Glucosamine 1-phosphate 1,6-phosphomutase (EC 5.4.2.10), encoded by fig|6666666.1104739.peg.1384.
- CDPparatose <-> CDPtyvelose in the c0lr. CDP-3,6-dideoxy-D-glucose 2-epimerase (EC 5.1.3.10), encoded by fig|6666666.1104740.peg.2025.
- N-Acetyl-D-glucosamine 6-phosphate + H2O <-> Acetate + D-Glucosamine phosphate in the c0lr. N-Acetyl-D-glucosamine-6-phosphate amidohydrolase (EC 3.5.1.25), encoded by fig|6666666.1104740.peg.483.
- H2O + D-Glucosamine phosphate -> NH3 + D-fructose-6-phosphate in the c0lr. D glucosamine 6 phosphate aminohydrolase ketol isomerizing (EC 3.5.99.6), encoded by fig|6666666.1104740.peg.1533. Closed in the default model.
- D-Glucosamine1-phosphate <-> D-Glucosamine phosphate in the c0lr. D-Glucosamine 1-phosphate 1,6-phosphomutase (EC 5.4.2.10), encoded by fig|6666666.1104740.peg.989 or fig|6666666.1104740.peg.2071.
- alpha-D-Xylose 1-phosphate + UTP <-> UDP-xylose + PPi + H+ in the c0lr. UTP:alpha-D-xylose-1-phosphate uridylyltransferase (EC 2.7.7.11), encoded by fig|6666666.1104740.peg.1672 or fig|6666666.1104740.peg.1673.
- UDP-MurNAc + NADP <-> UDP-N-acetylglucosamine enolpyruvate + NADPH + H+ in the c0lr. UDP-N-acetylmuramate:NADP+ oxidoreductase (EC 1.1.1.158, 1.3.1.98), encoded by fig|6666666.1104740.peg.2021.
- UDP-N-acetylglucosamine + Phosphoenolpyruvate <-> Phosphate + UDP-N-acetylglucosamine enolpyruvate in the c0lr. Phosphoenolpyruvate UDP N acetyl D glucosamine 1 carboxyvinyl transferase (EC 2.5.1.7), encoded by fig|6666666.1104740.peg.1210 or fig|6666666.1104740.peg.248.
- D-Glucosamine1-phosphate + Acetyl-CoA -> N-Acetyl-D-glucosamine1-phosphate + CoA + H+ in the c0lr. Acetyl-CoA:D-glucosamine-1-phosphate N-acetyltransferase (EC 2.3.1.157), encoded by (fig|6666666.1104740.peg.2125) and (fig|6666666.1104740.peg.2125).
- UTP + N-Acetyl-D-glucosamine1-phosphate <-> PPi + UDP-N-acetylglucosamine in the c0lr. UTP:N-acetyl-alpha-D-glucosamine-1-phosphate uridylyltransferase (EC 2.7.7.23), encoded by ((fig|6666666.1104740.peg.2125) and (fig|6666666.1104740.peg.2125)) or fig|6666666.1104740.peg.982.
- H2O + UDP-N-acetylglucosamine -> N-Acetyl-D-mannosamine + UDP in the c0lr. UDP-N-acetyl-D-glucosamine 2-epimerase (EC 3.2.1.183, 5.1.3.14), encoded by fig|6666666.1104740.peg.2025.
- ATP + N-Acetyl-D-mannosamine <-> N-Acetylmannosamine 6-phosphate + ADP + H+ in the c0lr. ATP:N-acyl-D-mannosamine 6-phosphotransferase (EC 2.7.1.60), encoded by fig|6666666.1104740.peg.376.
- UDP-N-acetylglucosamine <-> UDP-N-acetyl-D-galactosamine in the c0lr. UDP-N-acetyl-D-glucosamine 4-epimerase (EC 5.1.3.2, 5.1.3.7), encoded by fig|6666666.1104740.peg.4.
- UDP-N-acetylglucosamine <-> UDP-N-acetyl-D-mannosamine in the c0lr. UDP-N-acetyl-D-glucosamine 2-epimerase (EC 5.1.3.14), encoded by fig|6666666.1104740.peg.2025.
- ATP + D-Galacturonate <-> D-Galacturonate 1-phosphate + ADP + H+ in the c0lr. ATP:D-galacturonate 1-phosphotransferase (EC 2.7.1.44), encoded by fig|6666666.1104740.peg.850.

Genes: fig|6666666.1104739.peg.874, fig|6666666.1104739.peg.971, fig|6666666.1104739.peg.1614, fig|6666666.1104739.peg.352, fig|6666666.1104739.peg.1384, fig|6666666.1104739.peg.188, fig|6666666.1104740.peg.2025, fig|6666666.1104740.peg.4, fig|6666666.1104740.peg.483, fig|6666666.1104740.peg.1672, fig|6666666.1104740.peg.1673, fig|6666666.1104740.peg.376, fig|6666666.1104740.peg.1533, fig|6666666.1104740.peg.2021, fig|6666666.1104740.peg.1210, fig|6666666.1104740.peg.248, fig|6666666.1104740.peg.2125, fig|6666666.1104740.peg.850, fig|6666666.1104740.peg.989, fig|6666666.1104740.peg.2071, fig|6666666.1104740.peg.982

Subsystem: Amino sugar and nucleotide sugar metabolism